Biosynthesis of nucleotide sugars - Paraperibacillus esterisolvens
KEGG pathway pest01250
Organism: Paraperibacillus esterisolvens (Prokaryotes > Bacteria > Bacilli > Paraperibacillus)
The steps and any description are KEGG's general ones. This genome's genes are matched to them by orthology.
Only part of this genome's gene assignments is listed here.
Class: Pathway map

UDP-MurNAc biosynthesis, Fru-6P => UDP-MurNAc (module M00995, complete in this genome)
(1) D-Fructose 6-phosphate => D-Glucosamine 6-phosphate. L-Glutamine + D-Fructose 6-phosphate <=> L-Glutamate + D-Glucosamine 6-phosphate (R00768, EC 2.6.1.16). Catalysed by glutamine---fructose-6-phosphate transaminase (isomerizing): glmS (V1501_00980), glmS (V1501_04360).
(2) D-Glucosamine 6-phosphate => alpha-D-Glucosamine 1-phosphate. Reaction R02060.
(3) alpha-D-Glucosamine 1-phosphate => N-Acetyl-alpha-D-glucosamine 1-phosphate. Acetyl-CoA + alpha-D-Glucosamine 1-phosphate <=> CoA + N-Acetyl-alpha-D-glucosamine 1-phosphate (R05332, EC 2.3.1.157). Catalysed by bifunctional UDP-N-acetylglucosamine pyrophosphorylase / glucosamine-1-phosphate N-acetyltransferase: glmU (V1501_00285).
(4) N-Acetyl-alpha-D-glucosamine 1-phosphate => UDP-N-acetyl-alpha-D-glucosamine. UTP + N-Acetyl-alpha-D-glucosamine 1-phosphate <=> Diphosphate + UDP-N-acetyl-alpha-D-glucosamine (R00416, EC 2.7.7.23). Catalysed by bifunctional UDP-N-acetylglucosamine pyrophosphorylase / glucosamine-1-phosphate N-acetyltransferase: glmU.
(5) UDP-N-acetyl-alpha-D-glucosamine => UDP-N-acetyl-3-(1-carboxyvinyl)-D-glucosamine. Phosphoenolpyruvate + UDP-N-acetyl-alpha-D-glucosamine <=> UDP-N-acetyl-3-(1-carboxyvinyl)-D-glucosamine + Orthophosphate (R00660, EC 2.5.1.7). Catalysed by UDP-N-acetylglucosamine 1-carboxyvinyltransferase: V1501_20485.
(6) UDP-N-acetyl-3-(1-carboxyvinyl)-D-glucosamine => UDP-N-acetylmuramate. UDP-N-acetylmuramate + NAD+ <=> UDP-N-acetyl-3-(1-carboxyvinyl)-D-glucosamine + NADH + H+ (R03191, EC 1.3.1.98). Catalysed by UDP-N-acetylmuramate dehydrogenase: murB (V1501_06900). Alternatively: UDP-N-acetylmuramate + NADP+ <=> UDP-N-acetyl-3-(1-carboxyvinyl)-D-glucosamine + NADPH + H+ (R03192, EC 1.3.1.98). Catalysed by UDP-N-acetylmuramate dehydrogenase: murB.

Further reactions
D-Fructose 6-phosphate <=> D-Mannose 6-phosphate. D-Mannose 6-phosphate <=> D-Fructose 6-phosphate (R00772, EC 5.3.1.8). Catalysed by mannose-6-phosphate isomerase: manA (V1501_10250).
D-Glucose 1-phosphate => UDP-glucose. UTP + D-Glucose 1-phosphate <=> Diphosphate + UDP-glucose (R00289, EC 2.7.7.9). Catalysed by UTP--glucose-1-phosphate uridylyltransferase: galU (V1501_06160), galU (V1501_11335), galU (V1501_19330).
UDP-glucose => UDP-glucuronate. UDP-glucose + H2O + 2 NAD+ <=> UDP-glucuronate + 2 NADH + 2 H+ (R00286, EC 1.1.1.22). Catalysed by UDPglucose 6-dehydrogenase: tuaD (V1501_06130).
UDP-N-acetyl-alpha-D-glucosamine <=> UDP-N-acetyl-D-mannosamine (R00420, EC 5.1.3.14). Catalysed by UDP-N-acetylglucosamine 2-epimerase (non-hydrolysing): wecB (V1501_04350), wecB (V1501_20395).
D-Glucose 1-phosphate => ADP-glucose. ATP + D-Glucose 1-phosphate <=> Diphosphate + ADP-glucose (R00948, EC 2.7.7.27). Catalysed by glucose-1-phosphate adenylyltransferase: V1501_17050.
D-Fructose => D-Fructose 6-phosphate. ATP + D-Fructose <=> ADP + D-Fructose 6-phosphate (R00760, EC 2.7.1.4). Catalysed by fructokinase: V1501_02645.

Modules complete in this genome
UDP-Glc biosynthesis, Glc => UDP-Glc (M00549)
UDP-GlcNAc biosynthesis, prokaryotes, Fru-6P => UDP-GlcNAc (M00909)
UDP-MurNAc biosynthesis, Fru-6P => UDP-MurNAc (M00995)
UDP-ManNAcA biosynthesis, UDP-GlcNAc => UDP-ManNAcA (M01014)
